SGB_008 (petemeng/metagenomics-best-practices): adenosine deoxyribonucleotides de novo biosynthesis
Organism: an organism or community that the file does not name
12 reactions and 1 gene.
The model file names no subsystems; reactions are grouped by the subsystem or pathway that their identifiers have in BiGG, VMH, KEGG or MetaCyc, so a group may be only a fragment of its pathway.

reaction | equation | compartment | EC | gene rule | PMID
ATP:2'-deoxy-5-hydroxymethylcytidine-5'-diphosphate phosphotransferase | ATP + 2'-Deoxy-5-hydroxymethylcytidine-5'-diphosphate <-> ADP + 2'-Deoxy-5-hydroxymethylcytidine-5'-triphosphate | cytosol | 2.7.4.6 | SGB_008__k141_7875_3 | -
ATP:UDP phosphotransferase | ATP + UDP <-> ADP + UTP | cytosol | 2.7.4.6 | SGB_008__k141_7875_3 | -
ATP:GDP phosphotransferase | ATP + GDP <-> ADP + GTP | cytosol | 2.7.4.6 | SGB_008__k141_7875_3 | -
ATP:nucleoside-diphosphate phosphotransferase | ATP + NDP <-> ADP + NTP | cytosol | 2.7.4.6 | SGB_008__k141_7875_3 | -
ATP:CDP phosphotransferase | ATP + CDP <-> ADP + CTP | cytosol | 2.7.4.6 | SGB_008__k141_7875_3 | -
ATP:IDP phosphotransferase | ATP + IDP <-> ADP + ITP | cytosol | 2.7.4.6 | SGB_008__k141_7875_3 | -
ATP:dADP phosphotransferase | ATP + dADP <-> ADP + dATP | cytosol | 2.7.4.6 | SGB_008__k141_7875_3 | -
ATP:dGDP phosphotransferase | ATP + dGDP <-> ADP + dGTP | cytosol | 2.7.4.6 | SGB_008__k141_7875_3 | -
ATP:dTDP phosphotransferase | ATP + dTDP <-> ADP + TTP | cytosol | 2.7.4.6 | SGB_008__k141_7875_3 | -
ATP:dCDP phosphotransferase | ATP + dCDP <-> ADP + dCTP | cytosol | 2.7.4.6 | SGB_008__k141_7875_3 | -
ATP:dUDP phosphotransferase | ATP + dUDP <-> ADP + dUTP | cytosol | 2.7.4.6 | SGB_008__k141_7875_3 | -
ATP:dIDP phosphotransferase | ATP + dIDP <-> ADP + dITP | cytosol | 2.7.4.6 | SGB_008__k141_7875_3 | -